One subsystem of Path2Models BMID000000141235, a genome-scale metabolic model of Trichodesmium erythraeum (strain IMS101): 2 reactions and 8 genes.
The model assigns no subsystems; reactions are grouped by the KEGG pathway of their KEGG reaction, so a group may be only a fragment of its pathway. Arrows are two-way because the pipeline did not curate directions.

1. D-alanine:D-alanine ligase (ADP-forming), EC 6.3.2.4
   H(+) + D-alanyl-D-alanine + ADP + phosphate <=> 2 D-alanine zwitterion + ATP  (intracellular)
   Genes: Tery_2970 or Tery_2971 or Tery_4217 or MetaCyc_GJDR_2999_MONOMER or MetaCyc_GJDR_3000_MONOMER or MetaCyc_GJDR_4262_MONOMER
   KEGG R01150

2. alanine racemase, EC 5.1.1.1
   D-alanine zwitterion <=> L-alanine zwitterion  (intracellular)
   Genes: Tery_1583 or MetaCyc_GJDR_1592_MONOMER
   KEGG R00401

Genes: Tery_2970, Tery_2971, Tery_4217, MetaCyc_GJDR_2999_MONOMER, MetaCyc_GJDR_3000_MONOMER, MetaCyc_GJDR_4262_MONOMER, Tery_1583, MetaCyc_GJDR_1592_MONOMER

Subsystem: D-Alanine metabolism